Streptomycin biosynthesis in Porphyromonas asaccharolytica (metagenomic species pangenome msp_1570)
Subsystem of Gut microbiome atlas model msp_1570, a genome-scale metabolic model of Porphyromonas asaccharolytica (metagenomic species pangenome msp_1570). It holds 4 reactions.
The model file names no subsystems; reactions are grouped by the subsystem or pathway that their identifiers have in BiGG, VMH, KEGG or MetaCyc, so a group may be only a fragment of its pathway.

1. ATP:D-glucose 6-phosphotransferase (rxn00216), EC 2.7.1.1, 2.7.1.2
   ATP + D-Glucose -> ADP + D-glucose-6-phosphate  (cytosol)

2. 1D-myo-Inositol 3-phosphate phosphahydrolase (rxn00883), EC 3.1.3.25
   H2O + Inositol 3-phosphate -> Phosphate + H+ + L-Inositol  (cytosol)

3. dTTP:alpha-D-glucose-1-phosphate thymidylyltransferase (rxn01675), EC 2.7.7.24, 2.7.7.33
   Glucose-1-phosphate + TTP <-> PPi + dTDPglucose  (cytosol)

4. dTDP-6-deoxy-L-mannose:NADP+ 4-oxidoreductase (rxn02003), EC 1.1.1.133
   NADPH + H+ + dTDP-4-oxo-L-rhamnose -> NADP + dTDP-rhamnose  (cytosol)